One subsystem of Cellulosilyticum lentocellum DSM 5427 (cgj-tang/MAMBO_MCMC_run), a genome-scale metabolic model of Cellulosilyticum lentocellum DSM 5427: 7 reactions and 9 genes.
The model file names no subsystems; reactions are grouped by the subsystem or pathway that their identifiers have in BiGG, VMH, KEGG or MetaCyc, so a group may be only a fragment of its pathway.

- N-acetyl-D-glucosamine ⇌ N-acetyl-D-mannosamine in the cytosol. N-acetylglucosamine 2-epimerase (EC 5.1.3.8), encoded by g.2732.peg.1702 [g44].
- N-acetyl-D-mannosamine + H2O + Phosphoenolpyruvate → N-acetylneuraminate + phosphate in the cytosol. N-acetylneuraminate synthase (EC 2.5.1.56, 4.1.3.19), encoded by g.2732.peg.979 [g55].
- N-acetylneuraminate + CTP → CMP-N-acetyl-beta-neuraminate(2-) + Diphosphate in the cytosol. CMP sialic acid synthase (EC 2.7.7.43), encoded by g.2732.peg.220 [g191].
- H2O + UDP-N-acetyl-alpha-D-glucosamine(2-) ⇌ N-acetyl-D-mannosamine + H+ + UDP in the cytosol. UDP-N-acetyl-D-glucosamine 2-epimerase (Hydrolysis) (EC 5.1.3.14), encoded by g.2732.peg.1856 [g623] or g.2732.peg.766 [g624].
- CDPglucose → CDP-4-dehydro-6-deoxy-D-glucose + H2O in the cytosol. CDPglucose 4,6-hydro-lyase (EC 4.2.1.45), encoded by g.2732.peg.3820 [g183].
- UDP-N-acetyl-D-mannosamine + Undecaprenyl diphospho N-acetyl-glucosamine ⇌ N-Acetyl-beta-D-mannosaminyl-1,4-N-acetyl-D- glucosaminyldiphosphoundecaprenol + H+ + UDP in the cytosol. beta-1,4-N-acetylmannosaminyltransferase (EC 2.4.1.187), encoded by g.2732.peg.986 [g622].
- Phosphoenolpyruvate + UDP-N-acetyl-alpha-D-glucosamine(2-) ⇌ phosphate + UDP-N-acetyl-3-O-(1-carboxyvinyl)-D-glucosamine in the cytosol. UDP-N-acetylglucosamine 1-carboxyvinyltransferase (EC 2.5.1.7), encoded by g.2732.peg.471 [g629] or g.2732.peg.3927 [g630].

Subsystem: Aminosugar metabolism